bacterial bioluminescence in an organism or community that the file does not name
Subsystem of L_lactis_NZ9000 (DriesClose/Validation-PaRMMoSaHN), a genome-scale metabolic model of an organism or community that the file does not name. It holds 22 reactions and 3 genes.

1. Palmitoyl-CoA hydrolase (rxn00943_c0), EC 3.1.2.2
   H2O + Palmitoyl-CoA -> H+ + CoA + Palmitate  (cytosol)

2. FMNH2:NAD+ oxidoreductase (rxn03974_c0), EC 1.5.1.39
   2 H+ + NADH + FMN -> NAD + FMNH2  (cytosol)
   Genes: KDHFCO_02975

3. FMNH2:NADP+ oxidoreductase (rxn03975_c0), EC 1.5.1.38
   2 H+ + NADPH + FMN -> NADP + FMNH2  (cytosol)
   Genes: KDHFCO_02975

4. Dodecanoyl-[acyl-carrier-protein] hydrolase (rxn06556_c0), EC 3.1.2.21
   H2O + Dodecanoyl-ACP -> H+ + ACP + ddca  (cytosol)
   Genes: KDHFCO_08800 or KDHFCO_08985

5. fatty-acyl-ACP hydrolase (rxn08433_c0), EC 3.1.2.14
   H2O + Decanoyl-ACP -> H+ + ACP + Decanoate  (cytosol)

6. fatty-acyl-ACP hydrolase (rxn08434_c0), EC 3.1.2.14
   H2O + Myristoyl-ACP -> H+ + ACP + Myristic acid  (cytosol)

7. fatty-acyl-ACP hydrolase (rxn08438_c0), EC 3.1.2.14
   H2O + Octanoyl-ACP -> H+ + ACP + octanoate  (cytosol)

8. decanoyl-CoA hydrolase (rxn08439_c0), EC 3.1.2.2
   H2O + Decanoyl-CoA -> H+ + CoA + Decanoate  (cytosol)

9. lauroyl-CoA hydrolase (rxn08440_c0), EC 3.1.2.2
   H2O + Lauroyl-CoA -> H+ + CoA + ddca  (cytosol)

10. myristoyl-CoA hydrolase (rxn08441_c0), EC 3.1.2.2
   H2O + Myristoyl-CoA -> H+ + CoA + Myristic acid  (cytosol)

11. Stearoyl-CoA hydrolase (rxn08444_c0), EC 3.1.2.2
   H2O + strcoa -> H+ + CoA + ocdca  (cytosol)

12. fatty-acyl-ACP hydrolase (rxn09456_c0), EC 3.1.2.14
   H2O + Octadecanoyl-ACP -> H+ + ACP + ocdca  (cytosol)

13. Icosanoyl-CoA hydrolase (rxn11710_c0), EC 3.1.2.2
   H2O + Icosanoyl-CoA -> 2 H+ + CoA + Arachidic acid  (cytosol)

14. Oleoyl-CoA hydrolase (rxn11711_c0), EC 3.1.2.2
   H2O + Oleoyl-CoA -> H+ + CoA + Oleate  (cytosol)

15. Linoleoyl-CoA hydrolase (rxn11712_c0), EC 3.1.2.2
   H2O + Linoleoyl-CoA -> 2 H+ + CoA + Linoleate  (cytosol)

16. rxn11713 (rxn11713_c0), EC 3.1.2.2
   H2O + alpha-Linolenoyl-CoA -> 2 H+ + CoA + Linolenate  (cytosol)

17. rxn11714 (rxn11714_c0), EC 3.1.2.2
   H2O + (5Z,8Z,11Z,14Z,17Z)-Icosapentaenoyl-CoA -> 2 H+ + CoA + Eicosapentaenoic acid  (cytosol)

18. rxn11715 (rxn11715_c0), EC 3.1.2.2
   H2O + (4Z,7Z,10Z,13Z,16Z,19Z)-Docosahexaenoyl-CoA -> 2 H+ + CoA + Docosahexaenoic acid  (cytosol)

19. rxn11716 (rxn11716_c0), EC 3.1.2.2
   H2O + gamma-Linolenoyl-CoA -> 2 H+ + CoA + Gamolenic acid  (cytosol)

20. rxn11717 (rxn11717_c0), EC 3.1.2.2
   H2O + 8,11,14-Icosatrienoyl-CoA -> 2 H+ + CoA + 8,11,14-Icosatrienoate  (cytosol)

21. rxn11718 (rxn11718_c0), EC 3.1.2.2
   H2O + Arachidonyl-CoA -> 2 H+ + CoA + Arachidonate  (cytosol)

22. RXN-9548 (rxn34724_c0), EC 3.1.2.14
   H2O + Stearoyl-[acyl-carrier protein] -> H+ + ACP + ocdca  (cytosol)